One subsystem of Genome-scale model of Yarrowia lipolytica (Halion1/dFBA-Y.lipo), a genome-scale metabolic model of Yarrowia lipolytica CLIB122: 25 reactions and 34 genes.

1. acetyl-CoA synthetase nuclear, EC 6.2.1.1
   acetate_C2H4O2 + ATP_C10H16N5O13P3 + coenzyme A_C21H36N7O16P3S -> acetyl-CoA_C23H38N7O17P3S + AMP_C10H14N5O7P + diphosphate_H4O7P2  (nucleus)
   Genes: YALI0F05962g Closed in the default model.

2. alcohol dehydrogenase (ethanol to acetaldehyde), EC 1.1.1.1
   NAD_C21H27N7O14P2 + ethanol_C2H6O -> H+_p+1 + NADH_C21H29N7O14P2 + acetaldehyde_C2H4O  (cytoplasm)
   Genes: YALI0A15147g or YALI0A16379g or YALI0D25630g or YALI0E07766g or YALI0E17787g

3. diphosphoglyceromutase, EC 5.4.2.1
   1,3-bisphospho-D-glycerate_C3H4O10P2 <-> H+_p+1 + 2,3-bisphospho-D-glyceric acid_C3H3O10P2  (cytoplasm)
   Genes: YALI0B02728g

4. glyceraldehyde-3-phosphate dehydrogenase, EC 1.2.1.12
   phosphate_H3O4P + NAD_C21H27N7O14P2 + glyceraldehyde 3-phosphate_C3H5O6P <-> H+_p+1 + NADH_C21H29N7O14P2 + 1,3-bisphospho-D-glycerate_C3H4O10P2  (cytoplasm)
   Genes: YALI0C06369g

5. pyruvate decarboxylase (acetoin-forming), EC 4.1.1.1
   pyruvate_C3H4O3 + H+_p+1 + acetaldehyde_C2H4O -> carbon dioxide_CO2 + (R)-acetoin_C4H8O2  (cytoplasm)
   Genes: YALI0D10131g or YALI0D06930g

6. pyruvate kinase, EC 2.7.1.40
   H+_p+1 + phosphoenolpyruvate_C3H5O6P + ADP_C10H15N5O10P2 -> pyruvate_C3H4O3 + ATP_C10H16N5O13P3  (cytoplasm)
   Genes: YALI0F09185g

7. acetyl-CoA synthetase, EC 6.2.1.1
   coenzyme A_C21H36N7O16P3S + ATP_C10H16N5O13P3 + acetate_C2H4O2 -> acetyl-CoA_C23H38N7O17P3S + AMP_C10H14N5O7P + diphosphate_H4O7P2  (cytoplasm)
   Genes: YALI0F05962g

8. hexokinase (D-glucose:ATP), EC 2.7.1.1
   ATP_C10H16N5O13P3 + D-glucose_C6H12O6 -> H+_p+1 + ADP_C10H15N5O10P2 + D-glucose 6-phosphate_C6H13O9P  (cytoplasm)
   Genes: YALI0B22308g or YALI0E15488g

9. phosphoglycerate kinase, EC 2.7.2.3
   ADP_C10H15N5O10P2 + 1,3-bisphospho-D-glycerate_C3H4O10P2 <-> ATP_C10H16N5O13P3 + 3-phosphoglycerate_C3H4O7P  (cytoplasm)
   Genes: YALI0D12400g

10. phosphoenolpyruvate carboxykinase, EC 4.1.1.49
   ATP_C10H16N5O13P3 + oxaloacetate_C4H4O5 -> carbon dioxide_CO2 + phosphoenolpyruvate_C3H5O6P + ADP_C10H15N5O10P2  (cytoplasm)
   Genes: YALI0C16995g

11. enolase, EC 4.2.1.11
   2-phospho-D-glyceric acid_C3H4O7P <-> H2O_H2O + phosphoenolpyruvate_C3H5O6P  (cytoplasm)
   Genes: YALI0F16819g

12. aldehyde dehydrogenase (acetaldehyde, NADP), EC 1.2.1.5
   H2O_H2O + NADP(+)_C21H28N7O17P3 + acetaldehyde_C2H4O -> 2 H+_p+1 + NADPH_C21H30N7O17P3 + acetate_C2H4O2  (cytoplasm)
   Genes: YALI0C03025g or YALI0D07942g or YALI0E00264g or YALI0F04444g

13. fructose-bisphosphatase, EC 3.1.3.11
   H2O_H2O + D-fructose 1,6-bisphosphate_C6H14O12P2 -> phosphate_H3O4P + D-fructose 6-phosphate_C6H11O9P  (cytoplasm)
   Genes: YALI0A15972g

14. glucose-6-phosphate isomerase, EC 5.3.1.9
   D-glucose 6-phosphate_C6H13O9P <-> D-fructose 6-phosphate_C6H11O9P  (cytoplasm)
   Genes: YALI0F07711g

15. phosphofructokinase, EC 2.7.1.11
   ATP_C10H16N5O13P3 + D-fructose 6-phosphate_C6H11O9P -> H+_p+1 + ADP_C10H15N5O10P2 + D-fructose 1,6-bisphosphate_C6H14O12P2  (cytoplasm)
   Genes: YALI0D16357g

16. fructose-bisphosphate aldolase, EC 4.1.2.13
   D-fructose 1,6-bisphosphate_C6H14O12P2 <-> dihydroxyacetone phosphate_C3H5O6P + glyceraldehyde 3-phosphate_C3H5O6P  (cytoplasm)
   Genes: YALI0E26004g

17. triose-phosphate isomerase, EC 5.3.1.1
   dihydroxyacetone phosphate_C3H5O6P <-> glyceraldehyde 3-phosphate_C3H5O6P  (cytoplasm)
   Genes: YALI0F05214g

18. acetaldehyde dehydrogenase, EC 1.2.1.3
   H2O_H2O + NAD_C21H27N7O14P2 + acetaldehyde_C2H4O -> H+_p+1 + NADH_C21H29N7O14P2 + acetate_C2H4O2  (cytoplasm)
   Genes: YALI0C03025g or YALI0D07942g or YALI0E00264g or YALI0F04444g

19. phosphoglycerate mutase, EC 5.4.2.1
   3-phosphoglycerate_C3H4O7P <-> 2-phospho-D-glyceric acid_C3H4O7P  (cytoplasm)
   Genes: YALI0B02728g

20. phosphoglucomutase, EC 5.4.2.2
   D-glucose 6-phosphate_C6H13O9P <-> D-glucose 1-phosphate_C6H13O9P  (cytoplasm)
   Genes: YALI0E02090g

21. acetaldehyde condensation
   2 acetaldehyde_C2H4O -> (R)-acetoin_C4H8O2  (cytoplasm)
   Genes: YALI0D10131g or YALI0D06930g

22. aldehyde dehydrogenase (acetylaldehyde, NADP), EC 1.2.1.5
   H2O_H2O + NADP(+)_C21H28N7O17P3 + acetaldehyde_C2H4O -> 2 H+_p+1 + NADPH_C21H30N7O17P3 + acetate_C2H4O2  (mitochondrion)
   Genes: YALI0C03025g or YALI0D07942g or YALI0E00264g or YALI0F04444g

23. acetyl-CoA synthetase, EC 6.2.1.1
   ATP_C10H16N5O13P3 + coenzyme A_C21H36N7O16P3S + acetate_C2H4O2 -> AMP_C10H14N5O7P + acetyl-CoA_C23H38N7O17P3S + diphosphate_H4O7P2  (mitochondrion)
   Genes: YALI0F05962g Closed in the default model.

24. mitochondrial alcohol dehydrogenase, EC 1.1.1.1
   H+_p+1 + NADH_C21H29N7O14P2 + acetaldehyde_C2H4O -> NAD_C21H27N7O14P2 + ethanol_C2H6O  (mitochondrion)
   Genes: YALI0D01738g or YALI0C06171g or YALI0E12463g or YALI0A15147g or YALI0F25003g or YALI0F08129g or YALI0B08404g or YALI0E19921g or YALI0F29623g

25. aldehyde dehydrogenase (acetylaldehyde, NAD), EC 1.2.1.3
   H2O_H2O + NAD_C21H27N7O14P2 + acetaldehyde_C2H4O -> 2 H+_p+1 + NADH_C21H29N7O14P2 + acetate_C2H4O2  (mitochondrion)
   Genes: YALI0C03025g or YALI0D07942g or YALI0E00264g or YALI0F04444g

Subsystem: Glycolysis/Gluconeogenesis